One subsystem of . (ModelSEED/MicrobiomeNotebooks), a genome-scale metabolic model of Dorea formicigenerans ATCC 27755: 9 reactions and 9 genes.
The model file names no subsystems; reactions are grouped by the subsystem or pathway that their identifiers have in BiGG, VMH, KEGG or MetaCyc, so a group may be only a fragment of its pathway.

- ATP + Glucose-1-phosphate => PPi + ADPglucose in the cytosol. ATP:alpha-D-glucose-1-phosphate adenylyltransferase (EC 2.7.7.27), encoded by (PEIHBN_06185 or PEIHBN_14305 or PEIHBN_14310) and PEIHBN_06190.
- Phosphate + TRHL <=> D-Glucose + beta-D-Glucose 1-phosphate in the cytosol. alpha,alpha-Trehalose:orthophosphate beta-D-glucosyltransferase (EC 2.4.1.64), encoded by PEIHBN_07675.
- Maltose + Maltotetraose <=> D-Glucose + Maltopentaose in the cytosol. Amylomaltase (maltotetraose) (EC 2.4.1.25, 2.4.1.8, 3.2.1.20), encoded by PEIHBN_07680 or PEIHBN_13280.
- Phosphate + Maltose <=> D-Glucose + beta-D-Glucose 1-phosphate in the cytosol. Maltose:phosphate 1-beta-D-glucosyltransferase (EC 2.4.1.8), encoded by PEIHBN_07675.
- Maltose + Maltopentaose <=> D-Glucose + Maltohexaose in the cytosol. Amylomaltase (maltopentaose) (EC 2.4.1.25, 2.4.1.8, 3.2.1.20), encoded by PEIHBN_07680 or PEIHBN_13280.
- H2O + Trehalose 6-phosphate <=> D-Glucose + D-glucose-6-phosphate in the cytosol. alpha,alpha-Trehalose-6-phosphate phosphoglucohydrolase (EC 3.2.1.122, 3.2.1.93), encoded by PEIHBN_10935.
- Maltose + Amylotriose <=> D-Glucose + Maltotetraose in the cytosol. Amylomaltase (maltotriose) (EC 2.4.1.25, 2.4.1.8, 3.2.1.20), encoded by PEIHBN_07680 or PEIHBN_13280.
- H2O + Amylotriose <=> D-Glucose + Maltose in the cytosol. Maltodextrin glucosidase (maltotriose) (EC 2.4.1.8, 3.2.1.20), encoded by PEIHBN_02820.
- H2O + Maltose => 2 D-Glucose in the cytosol. maltose glucohydrolase (EC 3.2.1.20), encoded by PEIHBN_02820.

Subsystem: Starch and sucrose metabolism